Pentose and glucuronate interconversions in Cellulosilyticum ruminicola
Subsystem of 425254.0 (lanl/friendlyNets), a genome-scale metabolic model of Cellulosilyticum ruminicola. It holds 12 reactions and 10 genes.
The model file names no subsystems; reactions are grouped by the subsystem or pathway that their identifiers have in BiGG, VMH, KEGG or MetaCyc, so a group may be only a fragment of its pathway.

1. ATP:D-ribulose 5-phosphotransferase, EC 2.7.1.16, 2.7.1.47
   D-Ribulose + ATP -> ADP + H+ + D-Ribulose5-phosphate  (cytosol)
   Genes: WP_054739961.1

2. 5-Dehydro-4-deoxy-D-glucuronate ketol-isomerase, EC 5.3.1.17
   5-Dehydro-4-deoxy-D-glucuronate <-> 2,5-Diketo-3-deoxy-D-gluconate  (cytosol)
   Genes: WP_054738840.1

3. 2-Dehydro-3-deoxy-D-gluconate:NAD+ 5-oxidoreductase, EC 1.1.1.125, 1.1.1.127
   2-keto-3-deoxygluconate + NAD <-> NADH + H+ + 2,5-Diketo-3-deoxy-D-gluconate  (cytosol)
   Genes: WP_054738842.1 or WP_054739380.1

4. UTP:alpha-D-glucose-1-phosphate uridylyltransferase, EC 2.7.7.9
   UTP + Glucose-1-phosphate -> PPi + UDP-glucose  (cytosol)
   Genes: WP_054742705.1

5. UDP-glucose:NAD+ 6-oxidoreductase, EC 1.1.1.22
   2 NAD + UDP-glucose + H2O <-> 2 NADH + UDPglucuronate + 3 H+  (cytosol)
   Genes: WP_054742654.1

6. D-Galacturonate aldose-ketose-isomerase, EC 5.3.1.12
   D-Galacturonate <-> D-Tagaturonate  (cytosol)
   Genes: WP_054738851.1

7. D-Altronate:NAD+ 3-oxidoreductase, EC 1.1.1.58
   D-Altronate + NAD <-> NADH + H+ + D-Tagaturonate  (cytosol)
   Genes: WP_054738848.1

8. D-Galacturonate aldose-ketose-isomerase, EC 5.3.1.12
   galacturonate <-> D-Tagaturonate  (cytosol)
   Genes: WP_054738851.1

9. ATP:L-ribulose 5-phosphotransferase, EC 2.7.1.16
   L-Ribulose + ATP -> ADP + H+ + L-ribulose-5-phosphate  (cytosol)
   Genes: WP_054739961.1

10. L-ribulose-5-phosphate 4-epimerase, EC 5.1.3.4
   L-ribulose-5-phosphate <-> D-Xylulose5-phosphate  (cytosol)
   Genes: WP_054739959.1

11. D-altronate hydro-lyase (2-dehydro-3-deoxy-D-gluconate-forming), EC 4.2.1.7
   D-Altronate -> H2O + 2-keto-3-deoxygluconate  (cytosol)
   Genes: WP_054738846.1

12. D-glucuronate aldose-ketose-isomerase, EC 5.3.1.12
   Glucuronate <-> D-Fructuronate  (cytosol)
   Genes: WP_054738851.1